L-arginine biosynthesis III (via N-acetyl-L-citrulline) in an organism or community that the file does not name
Subsystem of BPE_RA11 (Devlin-Moyer/macaw), a genome-scale metabolic model of an organism or community that the file does not name. It holds 5 reactions and 7 genes.

- 2-oxoglutarate + N-acetyl-L-ornithine ⇌ N-acetyl-L-glutamate 5-semialdehyde + L-glutamate in the system. N-acetylornithine aminotransferase;acetylornithine transaminase (EC 2.6.1.11), encoded by BP0451 or BP3539.
- acetyl-CoA + L-glutamate ⇌ N-acetyl-L-glutamate + CoA + H+ in the system. acetylglutamate synthase;L-glutamate N-acetyltransferase;N-acetylglutamate synthase (EC 2.3.1.1), encoded by BP2335.
- 2 ATP + L-glutamine + hydrogencarbonate + H2O → 2 ADP + carbamoyl phosphate + L-glutamate + 2 H+ + phosphate in the system. carbamoyl phosphate synthase;carbamoyl-phosphate synthetase;glutamine-dependent carbamoyl-phosphate synthase;carbamoyl-phosphate synthase (glutamine-hydrolysing);carbamoyl phosphate synthetase (EC 6.3.5.5), encoded by BP1452 or BP1453.
- ATP + L-aspartate + L-citrulline → AMP + L-arginino-succinate + diphosphate + H+ in the system. argininosuccinate synthase;arginosuccinate synthetase (EC 6.3.4.5), encoded by BP3537.
- L-arginino-succinate ⇌ L-arginine + fumarate in the system. argininosuccinate lyase;argininosuccinase (EC 4.3.2.1), encoded by BP2702.

Genes: BP2335, BP0451, BP3539, BP1452, BP1453, BP2702, BP3537